One subsystem of Path2Models BMID000000141379, a genome-scale metabolic model of Vibrio vulnificus (strain CMCP6): 28 reactions and 68 genes.
The model assigns no subsystems; reactions are grouped by the KEGG pathway of their KEGG reaction, so a group may be only a fragment of its pathway. Arrows are two-way because the pipeline did not curate directions.

1. Succinate:CoA ligase (ADP-forming), EC 6.2.1.4, 6.2.1.5
   ADP + phosphate + succinyl-CoA(5-) <=> CoA + succinate(2-) + ATP  (intracellular)
   Genes: VV1_0154 or VV1_0155

2. Succinate:(acceptor) oxidoreductase, EC 1.3.5.1, 1.3.99.1
   H(+) + succinate(2-) + FAD <=> H(+) + FADH2 + fumarate(2-)  (intracellular)
   Genes: VV1_0158 or VV1_0159 or VV1_0160 or VV1_0161 or VV1_1266 or VV1_1267 or VV1_1268 or VV1_1269

3. (S)-malate hydro-lyase (fumarate-forming), EC 4.2.1.2
   H2O + fumarate(2-) <=> (S)-malate  (intracellular)
   Genes: VV1_2266 or MetaCyc_GIYM_2020_MONOMER

4. (S)-malate:NAD+ oxidoreductase, EC 1.1.1.299, 1.1.1.37, 1.1.1.38
   H(+) + NADH(2-) + oxaloacetate <=> NAD(+) + (S)-malate  (intracellular)
   Genes: VV1_0673 or MetaCyc_GIYM_626_MONOMER

5. succinyl-CoA:malate CoA-transferase, EC 2.8.3.-
   succinyl-CoA(5-) + (S)-malate <=> (S)-malyl-CoA + succinate(2-)  (intracellular)
   Genes: VV1_0154 or VV1_0155

6. (S)-3-Hydroxybutanoyl-CoA:NAD+ oxidoreductase, EC 1.1.1.157, 1.1.1.211, 1.1.1.35
   H(+) + NADH(2-) + acetoacetyl-CoA(4-) <=> (S)-3-hydroxybutanoyl-CoA(4-) + NAD(+)  (intracellular)
   Genes: VV1_0981 or VV1_1976

7. (S)-3-Hydroxybutanoyl-CoA hydro-lyase, EC 4.2.1.-, 4.2.1.116, 4.2.1.17, 4.2.1.55
   H2O + crotonoyl-CoA(4-) <=> (S)-3-hydroxybutanoyl-CoA(4-)  (intracellular)
   Genes: VV1_0981 or VV1_1976

8. 5-methyltetrahydrofolate:NAD+ oxidoreductase, EC 1.5.1.20
   H(+) + NADH(2-) + (6R)-5,10-methylenetetrahydrofolate <=> 5-methyltetrahydrofolate(2-) + NAD(+)  (intracellular)
   Genes: VV1_1366 or MetaCyc_GIYM_1222_MONOMER

9. isocitrate hydro-lyase (cis-aconitate-forming), EC 4.2.1.3
   H2O + cis-aconitate(3-) <=> isocitrate(3-)  (intracellular)
   Genes: VV1_1653 or VV1_2730

10. Isocitrate:NADP+ oxidoreductase (decarboxylating), EC 1.1.1.42
   CO(2) + 2-oxoglutarate + NADPH <=> NADP(+) + isocitrate(3-)  (intracellular)
   Genes: VV1_2118

11. 3-oxopropanoate:NADP+ oxidoreductase (CoA-malonylating), EC 1.2.1.-, 1.2.1.18, 1.2.1.75
   H(+) + malonyl-CoA(5-) + NADPH <=> CoA + 3-oxopropanoate + NADP(+)  (intracellular)
   Genes: VV2_0493

12. 5,10-methylenetetrahydrofolate:NADP+ oxidoreductase, EC 1.5.1.5
   (6R)-5,10-methylenetetrahydrofolate + NADP(+) <=> (6R)-5,10-methenyltetrahydrofolate + NADPH  (intracellular)
   Genes: VV1_2022 or MetaCyc_GIYM_1799_MONOMER

13. 5,10-Methenyltetrahydrofolate 5-hydrolase (decyclizing), EC 3.5.4.9, 6.3.4.3
   H2O + (6R)-5,10-methenyltetrahydrofolate <=> H(+) + 10-formyltetrahydrofolate(2-)  (intracellular)
   Genes: VV1_2022 or MetaCyc_GIYM_1799_MONOMER

14. Formate:tetrahydrofolate ligase (ADP-forming), EC 3.5.4.9, 6.3.4.3
   ATP + formate + (6S)-5,6,7,8-tetrahydrofolate <=> 10-formyltetrahydrofolate(2-) + ADP + phosphate  (intracellular)
   Genes: VV2_0216 or VV1_1227 or VV1_1899 or VV1_2378 or MetaCyc_GIYM_3097_MONOMER

15. formate:NADP+ oxidoreductase, EC 1.2.1.2, 1.2.1.43
   formate + NADP(+) <=> CO(2) + NADPH  (intracellular)
   Genes: VV1_2590 or VV1_2591 or VV1_2592 or VV2_1360

16. phosphate:oxaloacetate carboxy-lyase (adding phosphate;phosphoenolpyruvate-forming), EC 4.1.1.31
   H(+) + oxaloacetate + phosphate <=> CO(2) + H2O + phosphoenolpyruvate  (intracellular)
   Genes: VV1_1369 or VV1_0881

17. pyruvate:ferredoxin 2-oxidoreductase (CoA-acetylating), EC 1.2.7.-, 1.2.7.1
   H(+) + CO(2) + reduced ferredoxin + acetyl-CoA(4-) <=> CoA + oxidized ferredoxin + pyruvate  (intracellular)
   Genes: VV1_1630 or VV1_1631 or VV1_1632 or VV1_2098 or VV2_0469 or VV2_0470 or VV2_0471

18. 2-oxoglutarate:ferredoxin oxidoreductase (decarboxylating), EC 1.2.7.3
   2 H(+) + CO(2) + 2 reduced ferredoxin + succinyl-CoA(5-) <=> CoA + 2 oxidized ferredoxin + 2-oxoglutarate  (intracellular)
   Genes: VV1_0156 or VV1_0157 or VV1_1632

19. ATP:pyruvate,water phosphotransferase, EC 2.7.9.2
   H2O + pyruvate + ATP <=> 2 H(+) + AMP + phosphoenolpyruvate + phosphate  (intracellular)
   Genes: VV2_0005 or VV1_0644 or VV1_2992 or VV2_0206 or MetaCyc_GIYM_2902_MONOMER

20. Pyruvate:carbon-dioxide ligase (ADP-forming), EC 6.4.1.1
   pyruvate + ATP + bicarbonate <=> H(+) + oxaloacetate + ADP + phosphate  (intracellular)
   Genes: VV1_1600 or VV1_1601 or VV1_1602

21. acetyl-CoA:oxaloacetate C-acetyltransferase [(pro-S)-carboxymethyl-forming, ADP-phosphorylating], EC 2.3.3.8, 4.1.3.6
   CoA + citrate + ATP <=> acetyl-CoA(4-) + oxaloacetate + ADP + phosphate  (intracellular)
   Genes: VV1_0162

22. Acetate:CoA ligase (AMP-forming), EC 6.2.1.1
   diphosphate(3-) + AMP + acetyl-CoA(4-) <=> CoA + acetate + ATP  (intracellular)
   Genes: VV1_1237 or MetaCyc_GIYM_1104_MONOMER

23. ATP:acetate phosphotransferase, EC 2.7.2.1, 2.7.2.15
   acetyl phosphate(2-) + ADP <=> acetate + ATP  (intracellular)
   Genes: VV1_2221 or VV2_0148 or MetaCyc_GIYM_3032_MONOMER or MetaCyc_GIYM_1978_MONOMER

24. Acetyl-CoA:acetyl-CoA C-acetyltransferase, EC 2.3.1.16, 2.3.1.9
   CoA + acetoacetyl-CoA(4-) <=> 2 acetyl-CoA(4-)  (intracellular)
   Genes: VV2_0494 or VV2_0741

25. acetyl-CoA:phosphate acetyltransferase, EC 2.3.1.8
   CoA + acetyl phosphate(2-) <=> acetyl-CoA(4-) + phosphate  (intracellular)
   Genes: VV1_2220 or MetaCyc_GIYM_1977_MONOMER

26. Acetyl-CoA:carbon-dioxide ligase (ADP-forming), EC 6.4.1.2
   H(+) + malonyl-CoA(5-) + ADP + phosphate <=> acetyl-CoA(4-) + ATP + bicarbonate  (intracellular)
   Genes: VV1_1234 or VV1_1235 or VV1_1876 or VV1_1993

27. citrate hydro-lyase (cis-aconitate-forming), EC 4.2.1.3, 4.2.1.4
   H2O + cis-aconitate(3-) <=> citrate  (intracellular)
   Genes: VV1_1653 or VV1_2730 or MetaCyc_GIYM_1456_MONOMER

28. 3-Hydroxypropionyl-CoA hydro-lyase, EC 4.2.1.116, 4.2.1.17
   H2O + acryloyl-CoA(4-) <=> 3-hydroxypropanoyl-CoA(4-)  (intracellular)
   Genes: VV1_0981 or VV1_1976

Genes: VV1_1237, MetaCyc_GIYM_1104_MONOMER, VV1_0154, VV1_0155, VV1_2266, MetaCyc_GIYM_2020_MONOMER, VV1_1653, VV1_2730, MetaCyc_GIYM_1456_MONOMER, VV1_0673, MetaCyc_GIYM_626_MONOMER, VV1_0981, VV1_1976, VV2_0494, VV2_0741, VV1_2220, MetaCyc_GIYM_1977_MONOMER, VV1_2221, VV2_0148, MetaCyc_GIYM_3032_MONOMER, MetaCyc_GIYM_1978_MONOMER, VV1_2118, VV1_1369, VV1_0881, VV2_0005, VV1_0644, VV1_2992, VV2_0206, MetaCyc_GIYM_2902_MONOMER, VV1_1234, VV1_1235, VV1_1876, VV1_1993, VV2_0493, VV1_0158, VV1_0159, VV1_0160, VV1_0161, VV1_1266, VV1_1267, VV1_1268, VV1_1269, VV1_1366, MetaCyc_GIYM_1222_MONOMER, VV1_2022, MetaCyc_GIYM_1799_MONOMER, VV2_0216, VV1_1227, VV1_1899, VV1_2378, MetaCyc_GIYM_3097_MONOMER, VV1_1630, VV1_1631, VV1_1632, VV1_2098, VV2_0469, VV2_0470, VV2_0471, VV1_0162, VV1_1600, VV1_1601, VV1_1602, VV1_0156, VV1_0157, VV1_2590, VV1_2591, VV1_2592, VV2_1360

Subsystem: Carbon fixation pathways in prokaryotes